AGORA2 Enterococcus faecium 1231410: Miscellaneous
Organism: Enterococcus faecium 1231410
13 reactions and 24 genes.

1. Amide hydrolase
   Amide + H2O <-> R total + Ammonium  (cytosol)
   Genes: EFTG_RS12200 or (EFTG_RS19405 or WP_002287105.1)

2. D-Glyceraldehyde 3-phosphate phosphatase
   L-arginine + Glyceraldehyde 3-phosphate <-> H+ + L-N2-(2-Carboxyethyl)arginine + phosphate  (cytosol)
   Genes: WP_002311269.1 or EFTG_RS12290 or E6A31_RS03120 or EFTG_RS11015

3. Carboxylic Acid Dissociation, EC 4.2.1.1
   CO2 + H2O <-> H+ + Bicarbonate  (cytosol)
   Genes: WP_002288887.1

4. Peptidylproline Cis-Trans-Isomerase, EC 5.2.1.8
   Peptidylproline-(Omega=0) <-> Peptidylproline-(Omega=180)  (cytosol)
   Genes: WP_002322470.1

5. S-Adenosyl-L-Methionine:tRNA Guanine N7-Methyltransferase;, EC 2.1.1.33
   tRNA-Containing-N7-Methylguanine + S-Adenosyl-L-homocysteine + H+ <-> tRNA-Guanine + S-Adenosyl-L-methionine  (cytosol)
   Genes: WP_002286932.1

6. alcohol:NAD+ oxidoreductase
   2-Hydroxymethylnaphthalene + NAD+ <-> 2-Naphthaldehyde + H+ + NADH  (cytosol)
   Genes: E6A31_RS13330 or E6A31_RS02965 or EFTG_RS13970 or EFTG_RS16065 or E6A31_RS00955 or WP_002287572.1 or E6A31_RS07060 or E6A31_RS07065

7. alcohol:NAD+ oxidoreductase
   1-Hydroxymethylnaphthalene + NAD+ <-> 1-Naphthaldehyde + H+ + NADH  (cytosol)
   Genes: E6A31_RS07060 or E6A31_RS07065 or E6A31_RS00955 or WP_002287572.1 or E6A31_RS02965 or EFTG_RS16065 or EFTG_RS13970 or E6A31_RS13330

8. primary_alcohol:NAD+ oxidoreductase
   Primary alcohol + NAD+ <-> Aldehyde + H+ + NADH  (cytosol)
   Genes: E6A31_RS13330 or EFTG_RS13970 or EFTG_RS16065 or E6A31_RS02965 or WP_002287572.1 or E6A31_RS00955 or E6A31_RS07060 or E6A31_RS07065

9. [Acetyl-CoA carboxylase] phosphate phosphohydrolase
   [Acetyl-CoA carboxylase] phosphate + H2O <-> [Acetyl-CoA carboxylase] + H+ + phosphate  (cytosol)
   Genes: E6A31_RS00770

10. Peroxidase (Multiple Substrates), EC 1.11.1.21, 1.11.1.6, 1.11.1.7
   Hydrogen peroxide + methanol -> formaldehyde + 2 H2O  (cytosol)
   Genes: EFTG_RS10180

11. Secondary_alcohol:NAD+ oxidoreductase
   Secondary alcohol + NAD+ <-> H+ + Ketone + NADH  (cytosol)
   Genes: E6A31_RS07060 or E6A31_RS07065 or E6A31_RS00955 or WP_002287572.1 or E6A31_RS02965 or EFTG_RS16065 or EFTG_RS13970 or E6A31_RS13330

12. CTP:D-Tagatose 6-Phosphate 1-Phosphotransferase
   D-tagatofuranose 6-phosphate(2-) + CTP <-> D-tagatofuranose 1,6-bisphosphate(4-) + CDP + H+  (cytosol)
   Genes: EFTG_RS14080 or EFTG_RS14925 or EFTG_RS10600 or E6A31_RS02690

13. ITP:D-Tagatose 6-Phosphate 1-Phosphotransferase
   D-tagatofuranose 6-phosphate(2-) + ITP(3-) <-> D-tagatofuranose 1,6-bisphosphate(4-) + H+ + IDP(3-)  (cytosol)
   Genes: E6A31_RS02690 or EFTG_RS14925 or EFTG_RS14080 or EFTG_RS10600